2016_01_18_meoh_models (marichards/methanococcus): Sialic Acid Metabolism
Organism: an organism or community that the file does not name
3 reactions and 3 genes.

- D-Glucosamine1-phosphate ⇌ D-Glucosamine phosphate in the cytosol. D-Glucosamine 1-phosphate 1,6-phosphomutase (EC 5.4.2.10, 5.4.2.2), encoded by mmp1077.
- H2O + UDP-N-acetylglucosamine → UDP + N-Acetyl-D-mannosamine in the cytosol. UDP-N-acetyl-D-glucosamine 2-epimerase (EC 5.1.3.14), encoded by mmp0705 or mmp0357.
- UDP-N-acetylglucosamine ⇌ UDP-N-acetyl-D-mannosamine in the cytosol. UDP-N-acetyl-D-glucosamine 2-epimerase (EC 5.1.3.14), encoded by mmp0705 or mmp0357.